iCre1355_mixo (pramotec/GSMN_chlamy): Transport, Golgi
Organism: Chlamydomonas reinhardtii
7 reactions and 1 gene.

- trans-4-Hydroxy-L-proline (protein-linked) [cytosol] <=> trans-4-Hydroxy-L-proline (protein-linked) [Golgi Apparatus]. protein-linked hydroxyproline transport (Golgi), no gene assigned.
- S-Adenosyl-L-homocysteine [cytosol] <=> S-Adenosyl-L-homocysteine [Golgi Apparatus]. S-Adenosylhomocysteine transport, Golgi, no gene assigned.
- S-Adenosyl-L-methionine [cytosol] <=> S-Adenosyl-L-methionine [Golgi Apparatus]. S-Adenosyl-L-methionine transport (Golgi), no gene assigned.
- H+ [Golgi Apparatus] <=> H+ [cytosol]. proton transport, Golgi, no gene assigned.
- UDP-L-arabinose [cytosol] <=> UDP-L-arabinose [Golgi Apparatus]. UDP-arabinose transport (Golgi), no gene assigned.
- UDP-galactose [cytosol] <=> UDP-galactose [Golgi Apparatus]. UDP-galactose transporter, Golgi, encoded by Cre18.g748947.t1.1.
- UDP [cytosol] + H+ [cytosol] <=> UDP [Golgi Apparatus]. udp intracellular transport, golgi, no gene assigned.